Cardiolipin Biosynthesis CL(19:iso/15:0cyclo/19:iso/15:0cyclo) (SMP0671546)

Organism: Escherichia coli DORA_B_14
Category: Metabolite Pathway / Metabolic

Summary:
Phospholipids are membrane components in E. coli. The major phospholipids of E. coli are phosphatidylethanolamine, phosphatidylglycerol, and cardiolipin. All phospholipids contain sn-glycerol-3-phosphate esterified with fatty acids at the sn-1 and sn-2 positions. The reaction starts from a glycerone phosphate (dihydroxyacetone phosphate) produced in glycolysis. The glycerone phosphate is transformed into an sn-glycerol 3-phosphate (glycerol 3 phosphate) by NADPH-driven glycerol-3-phosphate dehydrogenase. sn-Glycerol 3-phosphate is transformed to a 1-acyl-sn-glycerol 3-phosphate (lysophosphatidic acid). This can be achieved by an sn-glycerol-3-phosphate acyltransferase that interacts either with a long-chain acyl-CoA or with an acyl-[acp]. The 1-acyl-sn-glycerol 3-phosphate is transformed into a 1,2-diacyl-sn-glycerol 3-phosphate (phosphatidic acid) through a 1-acylglycerol-3-phosphate O-acyltransferase. This compound is then converted into a CPD-diacylglycerol through a CTP phosphatidate cytididyltransferase. CPD-diacylglycerol can be transformed either into an L-1-phosphatidylserine or an L-1-phosphatidylglycerol-phosphate through a phosphatidylserine synthase or a phosphatidylglycerophosphate synthase, respectively. The L-1-phosphatidylserine transforms into L-1-phosphatidylethanolamine through a phosphatidylserine decarboxylase. On the other hand, L-1-phosphatidylglycerol-phosphate gets transformed into an L-1-phosphatidyl-glycerol through a phosphatidylglycerophosphatase. These 2 products combine to produce a cardiolipin and an ethanolamine. The L-1 phosphatidyl-glycerol can also interact with cardiolipin synthase resulting in a glycerol and a cardiolipin.

References:
PMID 8041620, PMID 9278503, PMID 16738553, PMID 10074094, PMID 6251087, PMID 6997313, PMID 1557036, PMID 2995358, PMID 2002065, PMID 9205837, PMID 3042771, PMID 7610040, PMID 3003065, PMID 8195097, PMID 9097040, PMID 2846511, PMID 8940025